C_beijerinckii_791 (DriesClose/Validation-PaRMMoSaHN): adenosine nucleotides degradation II
Organism: an organism or community that the file does not name
29 reactions and 8 genes.

1. Adenosine 5'-monophosphate phosphohydrolase (rxn00132_c0), EC 3.1.3.5
   H2O + AMP → Phosphate + Adenosine  (cytosol)
   Genes: HFBJIN_05475
   KEGG R00183; MetaNetX MNXR102037

2. Adenosine aminohydrolase (rxn01137_c0), EC 3.5.4.4
   H2O + H+ + Adenosine → NH3 + Inosine  (cytosol)
   Genes: HFBJIN_06340
   KEGG R01560; MetaNetX MNXR95432

3. inosine:phosphate alpha-D-ribosyltransferase (rxn01358_c0), EC 2.4.2.1
   Phosphate + Inosine ⇌ Ribose 1-phosphate + HYXN  (cytosol)
   Genes: HFBJIN_09265 or HFBJIN_16220 or HFBJIN_21045
   KEGG R01863; MetaNetX MNXR103347

4. hypoxanthine:NAD+ oxidoreductase (rxn01297_c0), EC 1.17.1.4
   H2O + NAD + HYXN ⇌ H+ + NADH + XAN  (cytosol)
   Genes: HFBJIN_10310 or HFBJIN_10320 or HFBJIN_10325
   KEGG R01768; MetaNetX MNXR100747

5. Deoxyinosine:orthophosphate ribosyltransferase (rxn01985_c0), EC 2.4.2.1
   Phosphate + Deoxyinosine ⇌ HYXN + deoxyribose-1-phosphate  (cytosol)
   Genes: HFBJIN_09265 or HFBJIN_16220 or HFBJIN_21045
   KEGG R02748; MetaNetX MNXR103348

6. Deoxyguanosine:orthophosphate ribosyltransferase (rxn01446_c0), EC 2.4.2.1
   Phosphate + Deoxyguanosine ⇌ Guanine + deoxyribose-1-phosphate  (cytosol)
   Genes: HFBJIN_09265 or HFBJIN_16220 or HFBJIN_21045
   KEGG R01969; MetaNetX MNXR103346

7. guanosine:phosphate alpha-D-ribosyltransferase (rxn01548_c0), EC 2.4.2.1
   Phosphate + Guanosine ⇌ Ribose 1-phosphate + Guanine  (cytosol)
   Genes: HFBJIN_09265 or HFBJIN_16220 or HFBJIN_21045
   KEGG R02147; MetaNetX MNXR103345

8. Adenosine:phosphate alpha-D-ribosyltransferase (rxn01138_c0), EC 2.4.2.1
   Phosphate + Adenosine ⇌ Adenine + Ribose 1-phosphate  (cytosol)
   Genes: HFBJIN_09265 or HFBJIN_16220 or HFBJIN_21045
   KEGG R01561; MetaNetX MNXR103343

9. Deoxyadenosine:orthophosphate ribosyltransferase (rxn01859_c0), EC 2.4.2.1
   Phosphate + Deoxyadenosine ⇌ Adenine + deoxyribose-1-phosphate  (cytosol)
   Genes: HFBJIN_09265 or HFBJIN_16220 or HFBJIN_21045
   KEGG R02557; MetaNetX MNXR103344

10. deoxyuridine:orthophosphate 2-deoxy-D-ribosyltransferase (rxn01799_c0), EC 2.4.2.1
   Phosphate + Deoxyuridine ⇌ Uracil + deoxyribose-1-phosphate  (cytosol)
   Genes: HFBJIN_09265 or HFBJIN_16220 or HFBJIN_21045
   KEGG R02484; MetaNetX MNXR97818

11. purine-nucleoside:phosphate ribosyltransferase (rxn01684_c0), EC 2.4.2.1
   Phosphate + Nebularine ⇌ Ribose 1-phosphate + Purine  (cytosol)
   Genes: HFBJIN_09265 or HFBJIN_16220 or HFBJIN_21045
   KEGG R08368; MetaNetX MNXR103350

12. Cytidine-5'-monophosphate phosphohydrolase (rxn00363_c0), EC 3.1.3.5
   H2O + CMP → Phosphate + Cytidine  (cytosol)
   Genes: HFBJIN_05475
   KEGG R00511; MetaNetX MNXR102034

13. Uridine 5'-monophosphate phosphohydrolase (rxn00708_c0), EC 3.1.3.5
   H2O + UMP → Phosphate + Uridine  (cytosol)
   Genes: HFBJIN_05475
   KEGG R00963; MetaNetX MNXR102032

14. Inosine 5'-monophosphate phosphohydrolase (rxn00831_c0), EC 3.1.3.5
   H2O + IMP → Phosphate + Inosine  (cytosol)
   Genes: HFBJIN_05475
   KEGG R01126; MetaNetX MNXR102030

15. Guanosine 5'-monophosphate phosphohydrolase (rxn00913_c0), EC 3.1.3.5
   H2O + GMP → Phosphate + Guanosine  (cytosol)
   Genes: HFBJIN_05475
   KEGG R01227; MetaNetX MNXR100381

16. Thymidylate 5'-phosphohydrolase (rxn01145_c0), EC 3.1.3.5
   H2O + dTMP → Phosphate + Thymidine  (cytosol)
   Genes: HFBJIN_05475
   KEGG R01569; MetaNetX MNXR102035

17. 2'-Deoxycytidine 5'-monophosphate phosphohydrolase (rxn01218_c0), EC 3.1.3.5
   H2O + dCMP → Phosphate + Deoxycytidine  (cytosol)
   Genes: HFBJIN_05475
   KEGG R01664; MetaNetX MNXR102033

18. 2'-Deoxyguanosine 5'-monophosphate phosphohydrolase (rxn01445_c0), EC 3.1.3.5
   H2O + dGMP → Phosphate + Deoxyguanosine  (cytosol)
   Genes: HFBJIN_05475
   KEGG R01968; MetaNetX MNXR102038

19. 2'-Deoxyadenosine 5'-monophosphate phosphohydrolase (rxn01507_c0), EC 3.1.3.5
   H2O + dAMP → Phosphate + Deoxyadenosine  (cytosol)
   Genes: HFBJIN_05475
   KEGG R02088; MetaNetX MNXR102036

20. Deoxyadenosine aminohydrolase (rxn01858_c0), EC 3.5.4.4
   H2O + H+ + Deoxyadenosine → NH3 + Deoxyinosine  (cytosol)
   Genes: HFBJIN_06340
   KEGG R02556; MetaNetX MNXR97076

21. 2'-Deoxyuridine 5'-monophosphate phosphohydrolase (rxn01521_c0), EC 3.1.3.5
   H2O + dUMP → Phosphate + Deoxyuridine  (cytosol)
   Genes: HFBJIN_05475
   KEGG R02102; MetaNetX MNXR102028

22. Nicotinamide ribonucleotide phosphohydrolase (rxn01670_c0), EC 3.1.3.5
   H2O + Nicotinamide ribonucleotide → Phosphate + N-Ribosylnicotinamide  (cytosol)
   Genes: HFBJIN_05475
   KEGG R02323; MetaNetX MNXR101970

23. N-Ribosylnicotinamide:orthophosphate ribosyltransferase (rxn01646_c0), EC 2.4.2.1
   Phosphate + N-Ribosylnicotinamide → H+ + Ribose 1-phosphate + Nicotinamide  (cytosol)
   Genes: HFBJIN_09265 or HFBJIN_16220 or HFBJIN_21045
   KEGG R02294; MetaNetX MNXR103048

24. Xanthosine 5'-phosphate phosphohydrolase (rxn01961_c0), EC 3.1.3.5
   H2O + XMP → Phosphate + Xanthosine  (cytosol)
   Genes: HFBJIN_05475
   KEGG R02719; MetaNetX MNXR102029

25. Xanthosine:orthophosphate ribosyltransferase (rxn01649_c0), EC 2.4.2.1
   Phosphate + Xanthosine → Ribose 1-phosphate + XAN  (cytosol)
   Genes: HFBJIN_09265 or HFBJIN_16220 or HFBJIN_21045
   KEGG R02297; MetaNetX MNXR103349

26. Nicotinate D-ribonucleotide phosphohydrolase (rxn02400_c0), EC 3.1.3.5
   H2O + Nicotinate ribonucleotide → Phosphate + Nicotinate D-ribonucleoside  (cytosol)
   Genes: HFBJIN_05475
   KEGG R03346; MetaNetX MNXR102027

27. Nicotinate D-ribonucleoside:orthophosphate ribosyltransferase (rxn01647_c0), EC 2.4.2.1
   Phosphate + Nicotinate D-ribonucleoside → H+ + Ribose 1-phosphate + Niacin  (cytosol)
   Genes: HFBJIN_09265 or HFBJIN_16220 or HFBJIN_21045
   KEGG R02295; MetaNetX MNXR102011

28. 5'-ribonucleotide phosphohydrolase (rxn05050_c0), EC 3.1.3.5
   H2O + 5'-Ribonucleotide → Phosphate + H+ + Ribonucleoside  (cytosol)
   Genes: HFBJIN_05475
   KEGG R07297; MetaNetX MNXR110972

29. 5'-nucleotidase (dIMP) (rxn09010_c0), EC 3.1.3.5
   H2O + dIMP → Phosphate + Deoxyinosine  (cytosol)
   Genes: HFBJIN_05475

Genes: HFBJIN_05475, HFBJIN_06340, HFBJIN_09265, HFBJIN_16220, HFBJIN_21045, HFBJIN_10310, HFBJIN_10320, HFBJIN_10325